filtered-Reactions.tbl (DriesClose/Validation-PaRMMoSaHN): formaldehyde assimilation I (serine pathway)
Organism: an organism or community that the file does not name
6 reactions and 4 genes.

- 2-Phospho-D-glycerate ⇌ H2O + Phosphoenolpyruvate in the cytosol. 2-phospho-D-glycerate hydro-lyase (phosphoenolpyruvate-forming) (EC 4.2.1.11), encoded by BCPNCO_03815.
- H2O + DPG → Phosphate + 2 H+ + 3-Phosphoglycerate in the cytosol. 2,3-bisphospho-D-glycerate 2-phosphohydrolase (EC 5.4.2.11, 3.1.3.13), encoded by BCPNCO_14045.
- 2-Phospho-D-glycerate ⇌ 3-Phosphoglycerate in the cytosol. 2-Phospho-D-glycerate 2,3-phosphomutase (EC 5.4.2.12), encoded by BCPNCO_03810 or BCPNCO_14045.
- 3-Phospho-D-erythronate ⇌ H2O + Phosphoenol-4-deoxy-3-tetrulosonate in the cytosol. 3-Phospho-D-erythronate hydro-lyase (EC 4.2.1.11), encoded by BCPNCO_03815.
- H2O + Glycine + 5-10-Methylenetetrahydrofolate ⇌ L-Serine + Tetrahydrofolate in the cytosol. 5,10-Methylenetetrahydrofolate:glycine hydroxymethyltransferase (EC 2.1.2.1), encoded by BCPNCO_11595.
- L-Serine + H4MPT → H2O + Glycine + 5,10-Methylenetetrahydromethanopterin in the cytosol. 5,10-methylenetetrahydromethanopterin:glycine hydroxymethyltransferase (EC 2.1.2.1), encoded by BCPNCO_11595. Closed in the default model.

Genes: BCPNCO_03815, BCPNCO_11595, BCPNCO_14045, BCPNCO_03810